Glycine, serine and threonine metabolism in an organism or community that the file does not name
Subsystem of Pseudomonas_SEED_model (gregmedlock/psy_recon), a genome-scale metabolic model of an organism or community that the file does not name. It holds 28 reactions and 56 genes.
The model file names no subsystems; reactions are grouped by the subsystem or pathway that their identifiers have in BiGG, VMH, KEGG or MetaCyc, so a group may be only a fragment of its pathway.

reaction | equation | compartment | EC | gene rule | PMID
ATP:L-aspartate 4-phosphotransferase | ATP + L-Aspartate <=> ADP + 4-Phospho-L-aspartate | cytosol_0 | 2.7.2.4 | AAO55362.1 or AAO53636.1 | -
L-Aspartate-4-semialdehyde:NADP+ oxidoreductase (phosphorylating) | NADPH + H+ + 4-Phospho-L-aspartate => NADP + Phosphate + L-Aspartate4-semialdehyde | cytosol_0 | 1.2.1.11 | (AAO57559.1 or AAO55693.1) or (AAO55693.1 or AAO57559.1) | -
L-Homoserine:NAD+ oxidoreductase | NAD + L-Homoserine <=> NADH + H+ + L-Aspartate4-semialdehyde | cytosol_0 | 1.1.1.3 | AAO55001.1 or AAO55001.1 | -
L-Homoserine:NADP+ oxidoreductase | NADP + L-Homoserine <=> NADPH + H+ + L-Aspartate4-semialdehyde | cytosol_0 | 1.1.1.3 | AAO55001.1 or AAO55001.1 | -
ATP:(R)-glycerate 3-phosphotransferase | ATP + Glycerate <=> ADP + H+ + 3-Phosphoglycerate | cytosol_0 | 2.7.1.31 | (AAO58004.1 or AAO53749.1 or AAO56758.1 or AAO55173.1) or AAO58940.1 | -
3-Phospho-D-glycerate:NAD+ 2-oxidoreductase | NAD + 3-Phosphoglycerate <=> NADH + H+ + 3-Phosphonooxypyruvate | cytosol_0 | 1.1.1.95 | AAO57386.1 or AAO56765.1 or AAO53804.1 or AAO56935.1 or AAO58720.1 | -
3-Phosphoserine:2-oxoglutarate aminotransferase | 2-Oxoglutarate + phosphoserine <=> L-Glutamate + 3-Phosphonooxypyruvate | cytosol_0 | 2.6.1.52 | AAO55266.1 | -
Sarcosine:oxygen oxidoreductase (demethylating) | H2O + O2 + Sarcosine => H2O2 + Glycine + Formaldehyde | cytosol_0 | 1.5.3.1 | (AAO55959.1 or AAO54002.1) and (AAO55961.1 or AAO54004.1) | -
5,10-Methylenetetrahydrofolate:glycine hydroxymethyltransferase | H2O + Glycine + 5-10-Methylenetetrahydrofolate <=> L-Serine + Tetrahydrofolate | cytosol_0 | 2.1.2.1 | AAO58078.1 or AAO55936.1 or AAO54005.1 | -
L-serine ammonia-lyase | L-Serine => NH3 + Pyruvate | cytosol_0 | 4.2.1.13, 4.3.1.17, 4.3.1.19 | AAO55404.1 and AAO55404.1 | -
L serine hydro lyase adding hydrogen sulfide L cysteine forming | L-Serine + H+ + H2S <=> H2O + L-Cysteine | cytosol_0 | 4.2.1.22 | AAO55939.1 | -
L serine hydro lyase adding 1 C indol 3 ylglycerol 3 phosphate L tryptophan and glyceraldehyde 3 phosphate forming | L-Serine + Indoleglycerol phosphate => H2O + L-Tryptophan + Glyceraldehyde3-phosphate | cytosol_0 | 4.2.1.20 | (AAO53712.1 and AAO53713.1) or AAO58677.1 | -
S aminomethyldihydrolipoylprotein 6S tetrahydrofolate aminomethyltransferase ammonia forming | Tetrahydrofolate + S-Aminomethyldihydrolipoylprotein => NH3 + 5-10-Methylenetetrahydrofolate + Dihydrolipolprotein | cytosol_0 | 2.1.2.10 | ((AAO53862.1 or AAO54802.1) and (AAO53861.1 or AAO54800.1)) or AAO55219.1 | -
dihydrolipoylprotein:NAD+ oxidoreductase | NAD + Dihydrolipolprotein <=> NADH + H+ + Lipoylprotein | cytosol_0 | 1.8.1.4 | (AAO54801.1 and (AAO54802.1 or AAO53862.1)) or (unknown gene and (AAO53862.1 or AAO54802.1) and unknown gene) | -
glycine lipoylprotein oxidoreductase decarboxylating and acceptor aminomethylating | Glycine + H+ + Lipoylprotein => CO2 + S-Aminomethyldihydrolipoylprotein | cytosol_0 | 1.4.4.2 | AAO54801.1 | -
glycine oxygen oxidoreductase deaminating | H2O + O2 + Glycine => NH3 + H2O2 + Glyoxalate | cytosol_0 | 1.4.3.19, 1.4.3.2, 1.4.3.3 | AAO54359.1 | -
L-Arginine:glycine amidinotransferase | Glycine + L-Arginine <=> Ornithine + Glycocyamine | cytosol_0 | 2.1.4.1 | AAO55636.1 | -
L threonine acetaldehyde lyase glycine forming | L-Threonine <=> Glycine + Acetaldehyde | cytosol_0 | 4.1.2.5 | AAO53954.1 or AAO55360.1 | -
D-Glycerate:NADP+ 2-oxidoreductase | NADP + Glycerate <=> NADPH + H+ + Hydroxypyruvate | cytosol_0 | 1.1.1.79, 1.1.1.81 | (AAO55943.1 or AAO54742.1) or (AAO54742.1 or AAO55943.1) | -
D Glycerate NAD plus 2 oxidoreductase | NAD + Glycerate <=> NADH + H+ + Hydroxypyruvate | cytosol_0 | 1.1.1.26, 1.1.1.29, 1.1.1.81 | (AAO54742.1 or AAO55943.1) or (AAO55943.1 or AAO54742.1) or (AAO54742.1 or AAO55943.1) | -
ATP:L-homoserine O-phosphotransferase | ATP + L-Homoserine <=> ADP + H+ + O-Phospho-L-homoserine | cytosol_0 | 2.7.1.39 | AAO55795.1 or AAO53891.1 | -
O phospho L homoserine phosphate lyase adding waterL threonine forming | H2O + O-Phospho-L-homoserine => Phosphate + L-Threonine | cytosol_0 | 4.2.3.1, 4.2.99.2 | AAO55002.1 | -
L threonine ammonia lyase 2 oxobutanoate forming | L-Threonine => NH3 + 2-Oxobutyrate | cytosol_0 | 4.3.1.19 | AAO57275.1 or AAO58714.1 | -
O phospho L serine phosphohydrolase | H2O + phosphoserine => Phosphate + L-Serine | cytosol_0 | 3.1.3.3 | AAO58712.1 or AAO55795.1 or AAO57349.1 or AAO58385.1 or AAO53980.1 | -
rxn12191 | NADP + Choline <=> NADPH + H+ + Betaine aldehyde | cytosol_0 | 1.1.1.-, 1.1.1.1 | AAO56199.1 or AAO56449.1 or AAO57736.1 or AAO54859.1 or AAO55699.1 | -
p-cumic alcohol:NAD+ oxidoreductase | H2O + NAD + Betaine aldehyde => NADH + 2 H+ + BET | cytosol_0 | 1.2.1.8 | AAO53985.1 | -
p-Cumic alcohol:NADP+ oxidoreductase | H2O + NADP + Betaine aldehyde => NADPH + 2 H+ + BET | cytosol_0 | 1.2.1.8 | AAO53985.1 | -
choline dehydrogenase | NAD + Choline <=> NADH + H+ + Betaine aldehyde | cytosol_0 | 1.1.1.1 | AAO53987.1 or (AAO56449.1 or AAO57736.1 or AAO56199.1 or AAO55699.1 or AAO54859.1) | -